One subsystem of AGORA 1.03 Erysipelotrichaceae bacterium sp. 3_1_53, a genome-scale metabolic model of Erysipelotrichaceae bacterium sp. 3_1_53: 4 reactions and 4 genes.

- 2-Demethylmenaquinone 8 + S-Adenosyl-L-methionine <-> S-Adenosyl-L-homocysteine + H+ + Menaquinone 8 in the cytosol. S-adenosylmethione:2-demthylmenaquinone methyltransferase (menaquinone 8), encoded by 658659.3.peg.3387.
- S-Adenosyl-L-methionine + Demethylphylloquinone <-> S-Adenosyl-L-homocysteine + H+ + phylloquinone in the cytosol. 2-heptaprenyl-1,4-naphthoquinone methyltransferase (EC 2.1.1.163), encoded by 658659.3.peg.3387.
- 3-Octaprenyl-4-hydroxybenzoate + H+ -> 2-Octaprenylphenol + CO2 in the cytosol. Octaprenyl-hydroxybenzoate decarboxylase (EC 4.1.1.98), encoded by 658659.3.peg.4467 and 658659.3.peg.4468.
- 2-Octaprenylphenol + H+ + NADPH + O2 -> 2-Octaprenyl-6-hydroxyphenol + H2O + NADP+ in the cytosol. R04987, encoded by 658659.3.peg.2865.

Subsystem: Ubiquinone and other terpenoid-quinone biosynthesis